One subsystem of AGORA2 Escherichia coli FVEC1412, a genome-scale metabolic model of Escherichia coli FVEC1412, version 2.01: 207 reactions and 75 genes (part 2 of 2).

reaction | equation | compartment | EC | gene rule | PMID
isotetradecanoyl-glycerol-3-phosphate O-acyltransferase | Glycerol 3-phosphate + proton + fa1coa,Iso-C14:0 CoA Isotetradecanoyl-CoA -> 1-isotetradecanoyl-sn-glycerol 3-phosphate (12-methyl-tridecanoyl, iso-C14) + Coenzyme A | cytosol | 2.3.1.15 | (WP_001272796.1 or ECGG_RS23655) or (ECGG_RS04935 and ECGG_RS15865) | -
isotetradecanoyl-1-acylglycerol-3-phosphate O-acyltransferase | 1-isotetradecanoyl-sn-glycerol 3-phosphate (12-methyl-tridecanoyl, iso-C14) + fa1coa,Iso-C14:0 CoA Isotetradecanoyl-CoA -> Coenzyme A + proton + 1,2-diisotetradecanoyl-sn-glycerol 3-phosphate (12-methyl-tridecanoyl, iso-C14) | cytosol | 2.3.1.51 | WP_000965722.1 or ECGG_RS05130 or WP_001309817.1 | -
isotetradecanoyl-phosphatidate cytidylyltransferase | CTP + proton + 1,2-diisotetradecanoyl-sn-glycerol 3-phosphate (12-methyl-tridecanoyl, iso-C14) -> CDP-1,2-diisotetradecanoylglycerol (12-methyl-tridecanoyl, iso-C14) + Diphosphate | cytosol | 2.7.7.41 | ECGG_RS20895 or ECGG_RS13475 or WP_000922446.1 | -
isotetradecanoyl-CDPdiacylglycerolsn-glycerol-3-phosphate 3-phosphatidyltransferase | CDP-1,2-diisotetradecanoylglycerol (12-methyl-tridecanoyl, iso-C14) + Glycerol 3-phosphate -> CMP + proton + Phosphatidylglycerophosphate (12-methyltridecanoyl, iso-C14) | cytosol | 2.7.8.5 | WP_001160187.1 or ECGG_RS10945 | -
isotetradecanoyl-Phosphatidylglycerophosphate phosphohydrolase | Water + Phosphatidylglycerophosphate (12-methyltridecanoyl, iso-C14) -> Phosphatidylglycerol (12-methyltridecanoyl, iso-C14) + hydrogenphosphate | cytosol | 3.1.3.27 | (WP_000154043.1 or ECGG_RS19485) or (WP_001256552.1 or ECGG_RS13815) | -
isotetradecanoyl-CDPdiacylglycerol-serine O-phosphatidyltransferase | CDP-1,2-diisotetradecanoylglycerol (12-methyl-tridecanoyl, iso-C14) + L-serine -> CMP + proton + Phosphatidylserine (12-methyl-tridecanoyl, iso-C14) | cytosol | 2.7.8.8 | ECGG_RS07780 | -
isotetradecanoyl-phosphatidylserine decarboxylase | proton + Phosphatidylserine (12-methyl-tridecanoyl, iso-C14) -> Carbon dioxide + Phosphatidylethanolamine (12-methyl-tridecanoyl, iso-C14) | cytosol | 4.1.1.65 | ECGG_RS23110 | -
isopentadecanoyl-glycerol-3-phosphate O-acyltransferase | Glycerol 3-phosphate + proton + fa3coa,Iso-C15:0 CoA Isopentadecanoyl-CoA -> 1-isopentadecanoyl-sn-glycerol 3-phosphate (13-methyl-tetradecanoyl, iso-C15) + Coenzyme A | cytosol | 2.3.1.15 | (ECGG_RS23655 or WP_001272796.1) or (ECGG_RS15865 and ECGG_RS04935) | -
isopentadecanoyl-1-acylglycerol-3-phosphate O-acyltransferase | 1-isopentadecanoyl-sn-glycerol 3-phosphate (13-methyl-tetradecanoyl, iso-C15) + fa3coa,Iso-C15:0 CoA Isopentadecanoyl-CoA -> Coenzyme A + proton + 1,2-diisopentadecanoyl-sn-glycerol 3-phosphate (13-methyl-tetradecanoyl, iso-C15) | cytosol | 2.3.1.51 | ECGG_RS05130 or WP_000965722.1 or WP_001309817.1 | -
isopentadecanoyl-phosphatidate cytidylyltransferase | CTP + proton + 1,2-diisopentadecanoyl-sn-glycerol 3-phosphate (13-methyl-tetradecanoyl, iso-C15) -> CDP-1,2-diisopentadecanoylglycerol (13-methyl-tetradecanoyl, iso-C15) + Diphosphate | cytosol | 2.7.7.41 | WP_000922446.1 or ECGG_RS13475 or ECGG_RS20895 | -
isopentadecanoyl-CDPdiacylglycerolsn-glycerol-3-phosphate 3-phosphatidyltransferase | CDP-1,2-diisopentadecanoylglycerol (13-methyl-tetradecanoyl, iso-C15) + Glycerol 3-phosphate -> CMP + proton + Phosphatidylglycerophosphate (13-methyltetradecanoyl, iso-C15) | cytosol | 2.7.8.5 | WP_001160187.1 or ECGG_RS10945 | -
isopentadecanoyl-Phosphatidylglycerophosphate phosphohydrolase | Water + Phosphatidylglycerophosphate (13-methyltetradecanoyl, iso-C15) -> Phosphatidylglycerol (13-methyltetradecanoyl, iso-C15) + hydrogenphosphate | cytosol | 3.1.3.27 | (ECGG_RS19485 or WP_000154043.1) or (ECGG_RS13815 or WP_001256552.1) | -
isopentadecanoyl-CDPdiacylglycerol-serine O-phosphatidyltransferase | CDP-1,2-diisopentadecanoylglycerol (13-methyl-tetradecanoyl, iso-C15) + L-serine -> CMP + proton + Phosphatidylserine (13-methyl-tetradecanoyl, iso-C15) | cytosol | 2.7.8.8 | ECGG_RS07780 | -
isopentadecanoyl-phosphatidylserine decarboxylase | proton + Phosphatidylserine (13-methyl-tetradecanoyl, iso-C15) -> Carbon dioxide + Phosphatidylethanolamine (13-methyl-tetradecanoyl, iso-C15) | cytosol | 4.1.1.65 | ECGG_RS23110 | -
isohexadecanoyl-glycerol-3-phosphate O-acyltransferase | Glycerol 3-phosphate + proton + fa6coa,Iso-C16:0 CoA Isohexadecanoyl-CoA -> 1-isohexadecanoyl-sn-glycerol 3-phosphate (14-methyl-pentadecanoyl, iso-C16) + Coenzyme A | cytosol | 2.3.1.15 | (ECGG_RS23655 or WP_001272796.1) or (ECGG_RS15865 and ECGG_RS04935) | -
isohexadecanoyl-1-acylglycerol-3-phosphate O-acyltransferase | 1-isohexadecanoyl-sn-glycerol 3-phosphate (14-methyl-pentadecanoyl, iso-C16) + fa6coa,Iso-C16:0 CoA Isohexadecanoyl-CoA -> Coenzyme A + proton + 1,2-diisohexadecanoyl-sn-glycerol 3-phosphate (14-methyl-pentadecanoyl, iso-C16) | cytosol | 2.3.1.51 | ECGG_RS05130 or WP_000965722.1 or WP_001309817.1 | -
isohexadecanoyl-phosphatidate cytidylyltransferase | CTP + proton + 1,2-diisohexadecanoyl-sn-glycerol 3-phosphate (14-methyl-pentadecanoyl, iso-C16) -> CDP-1,2-diisohexadecanoylglycerol (14-methyl-pentadecanoyl, iso-C16) + Diphosphate | cytosol | 2.7.7.41 | WP_000922446.1 or ECGG_RS20895 or ECGG_RS13475 | -
isohexadecanoyl-CDPdiacylglycerolsn-glycerol-3-phosphate 3-phosphatidyltransferase | CDP-1,2-diisohexadecanoylglycerol (14-methyl-pentadecanoyl, iso-C16) + Glycerol 3-phosphate -> CMP + proton + Phosphatidylglycerophosphate (14-methylpentadecanoyl, iso-C16) | cytosol | 2.7.8.5 | ECGG_RS10945 or WP_001160187.1 | -
isohexadecanoyl-Phosphatidylglycerophosphate phosphohydrolase | Water + Phosphatidylglycerophosphate (14-methylpentadecanoyl, iso-C16) -> Phosphatidylglycerol (14-methylpentadecanoyl, iso-C16) + hydrogenphosphate | cytosol | 3.1.3.27 | (WP_000154043.1 or ECGG_RS19485) or (WP_001256552.1 or ECGG_RS13815) | -
isohexadecanoyl-CDPdiacylglycerol-serine O-phosphatidyltransferase | CDP-1,2-diisohexadecanoylglycerol (14-methyl-pentadecanoyl, iso-C16) + L-serine -> CMP + proton + Phosphatidylserine (14-methyl-pentadecanoyl, iso-C16) | cytosol | 2.7.8.8 | ECGG_RS07780 | -
isohexadecanoyl-phosphatidylserine decarboxylase | proton + Phosphatidylserine (14-methyl-pentadecanoyl, iso-C16) -> Carbon dioxide + Phosphatidylethanolamine (14-methyl-pentadecanoyl, iso-C16) | cytosol | 4.1.1.65 | ECGG_RS23110 | -
isoheptadecanoyl-glycerol-3-phosphate O-acyltransferase | Glycerol 3-phosphate + fa11coa, Iso-C17:0 CoA Isoheptadecanoyl-CoA -> 1-isoheptadecanoyl-sn-glycerol 3-phosphate (15-methyl-hexadecanoyl, iso-C17) + Coenzyme A | cytosol | 2.3.1.15 | (WP_001272796.1 or ECGG_RS23655) or (ECGG_RS15865 and ECGG_RS04935) | -
isoheptadecanoyl-1-acylglycerol-3-phosphate O-acyltransferase | 1-isoheptadecanoyl-sn-glycerol 3-phosphate (15-methyl-hexadecanoyl, iso-C17) + fa11coa, Iso-C17:0 CoA Isoheptadecanoyl-CoA -> Coenzyme A + 1,2-diisoheptadecanoyl-sn-glycerol 3-phosphate (15-methyl-hexadecanoyl, iso-C17) | cytosol | 2.3.1.51 | ECGG_RS05130 or WP_000965722.1 or WP_001309817.1 | -
isoheptadecanoyl-phosphatidate cytidylyltransferase | CTP + proton + 1,2-diisoheptadecanoyl-sn-glycerol 3-phosphate (15-methyl-hexadecanoyl, iso-C17) -> CDP-1,2-diisoheptadecanoylglycerol (15-methyl-hexadecanoyl, iso-C17) + Diphosphate | cytosol | 2.7.7.41 | ECGG_RS20895 or ECGG_RS13475 or WP_000922446.1 | -
isoheptadecanoyl-CDPdiacylglycerolsn-glycerol-3-phosphate 3-phosphatidyltransferase | CDP-1,2-diisoheptadecanoylglycerol (15-methyl-hexadecanoyl, iso-C17) + Glycerol 3-phosphate -> CMP + proton + Phosphatidylglycerophosphate (15-methyl-hexadecanoyl, iso-C17) | cytosol | 2.7.8.5 | ECGG_RS10945 or WP_001160187.1 | -
isoheptadecanoyl-Phosphatidylglycerophosphate phosphohydrolase | Water + Phosphatidylglycerophosphate (15-methyl-hexadecanoyl, iso-C17) -> Phosphatidylglycerol (15-methyl-hexadecanoyl, iso-C17) + hydrogenphosphate | cytosol | 3.1.3.27 | (ECGG_RS19485 or WP_000154043.1) or (ECGG_RS13815 or WP_001256552.1) | -
isoheptadecanoyl-CDPdiacylglycerol-serine O-phosphatidyltransferase | CDP-1,2-diisoheptadecanoylglycerol (15-methyl-hexadecanoyl, iso-C17) + L-serine -> CMP + proton + Phosphatidylserine (15-methyl-hexadecanoyl, iso-C17) | cytosol | 2.7.8.8 | ECGG_RS07780 | -
isoheptadecanoyl-phosphatidylserine decarboxylase | proton + Phosphatidylserine (15-methyl-hexadecanoyl, iso-C17) -> Carbon dioxide + Phosphatidylethanolamine (15-methyl-hexadecanoyl, iso-C17) | cytosol | 4.1.1.65 | ECGG_RS23110 | -
glycerol-3-phosphate cytidylyltransferase | CTP + Glycerol 3-phosphate + proton -> CDPglycerol + Diphosphate | cytosol | 2.7.7.39 | WP_000859527.1 or ECGG_RS20415 | -
Glycerol-3-Phosphate Dehydrogenase (NAD) | Glycerol 3-phosphate + Nicotinamide adenine dinucleotide <-> Dihydroxyacetone phosphate + proton + Nicotinamide adenine dinucleotide - reduced | cytosol | 1.1.1.94 | ECGG_RS02165 or ECGG_RS02165 | -
Alkaline Phosphatase | Dihydroxyacetone phosphate + Water -> glycerone + hydrogenphosphate | cytosol | 3.1.3.1 | (WP_000814390.1 or ECGG_RS19655) or WP_000114248.1 | -
Acyl-CoA:glycerone-phosphate O-acyltransferase | Acyl coenzyme A + Dihydroxyacetone phosphate <-> 1-acylglycerone 3-phosphate(2-) + Coenzyme A + proton | cytosol | - | ECGG_RS23820 or WP_001122787.1 | -
glycerol-3-phosphate dehydrogenase (NADP) | Glycerol 3-phosphate + Nicotinamide adenine dinucleotide phosphate -> Dihydroxyacetone phosphate + proton + Nicotinamide adenine dinucleotide phosphate - reduced | cytosol | 1.1.1.94 | ECGG_RS02165 or ECGG_RS02165 | -
glycerol-3-phosphate dehydrogenase (ubiquinone-8) | Glycerol 3-phosphate + Ubiquinone-8 -> Dihydroxyacetone phosphate + Ubiquinol-8 | cytosol | 1.1.99.5 | WP_000448129.1 | -
glycerol-3-phosphate dehydrogenase (menaquinone-8) | Glycerol 3-phosphate + Menaquinone 8 -> Dihydroxyacetone phosphate + Menaquinol 8 | cytosol | 1.1.99.5 | ECGG_RS03290 or (ECGG_RS09380 and (ECGG_RS09375 or WP_001209956.1)) | -
glycerol-3-phosphate dehydrogenase (demethylmenaquinone-8) | 2-Demethylmenaquinone 8 + Glycerol 3-phosphate -> 2-Demethylmenaquinol 8 + Dihydroxyacetone phosphate | cytosol | 1.1.99.5 | ECGG_RS03290 or ((WP_001209956.1 or ECGG_RS09375) and ECGG_RS09380) | -
glycerol 3 phosphate dehydrogenase FAD irreversible | Flavin adenine dinucleotide oxidized + Glycerol 3-phosphate -> Dihydroxyacetone phosphate + Flavin adenine dinucleotide reduced | cytosol | - | (WP_001209956.1 or ECGG_RS09375) or ECGG_RS03290 or ECGG_RS09380 or WP_000448129.1 | -
Phosphatidylserine syntase (n-C14:0) | CDP-1,2-ditetradecanoylglycerol + L-serine -> CMP + proton + phosphatidylserine (ditetradecanoyl, n-C14:0) | cytosol | 2.7.8.8 | ECGG_RS07780 | -
Phosphatidylserine decarboxylase (n-C14:0) | proton + phosphatidylserine (ditetradecanoyl, n-C14:0) -> Carbon dioxide + phosphatidylethanolamine (ditetradecanoyl, n-C14:0) | cytosol | 4.1.1.65 | ECGG_RS23110 | -
N-Acyl-L-amino-acid amidohydrolase | N-Acyl-L-amino acid + Water <-> R total + proton + L-2-Amino acid | cytosol | - | WP_001277792.1 | -
6-carboxyhexanoate-CoA ligase | ATP + Coenzyme A + Pimelate -> AMP + Pimeloyl-CoA + Diphosphate | cytosol | 6.2.1.14 | - | -
diacylglycerol kinase (n-C12:0) | 1,2-Diacyl-sn-glycerol (didodecanoyl, n-C12:0) + ATP -> ADP + proton + 1,2-didodecanoyl-sn-glycerol 3-phosphate | cytosol | 2.7.1.107 | WP_000002913.1 or ECGG_RS23650 | -
diacylglycerol kinase (n-C14:0) | 1,2-Diacyl-sn-glycerol (ditetradecanoyl, n-C14:0) + ATP -> ADP + proton + 1,2-ditetradecanoyl-sn-glycerol 3-phosphate | cytosol | 2.7.1.107 | ECGG_RS23650 or WP_000002913.1 | -
diacylglycerol kinase (n-C14:1) | 1,2-Diacyl-sn-glycerol (ditetradec-7-enoyl, n-C14:1) + ATP -> ADP + proton + 1,2-ditetradec-7-enoyl-sn-glycerol 3-phosphate | cytosol | 2.7.1.107 | WP_000002913.1 or ECGG_RS23650 | -
diacylglycerol kinase (n-C16:0) | 1,2-Diacyl-sn-glycerol (dihexadecanoyl, n-C16:0) + ATP -> ADP + proton + 1,2-dihexadecanoyl-sn-glycerol 3-phosphate | cytosol | 2.7.1.107 | WP_000002913.1 or ECGG_RS23650 | -
diacylglycerol kinase (n-C16:1) | 1,2-Diacyl-sn-glycerol (dihexadec-9-enoyl, n-C16:1) + ATP -> ADP + proton + 1,2-dihexadec-9-enoyl-sn-glycerol 3-phosphate | cytosol | 2.7.1.107 | WP_000002913.1 or ECGG_RS23650 | -
diacylglycerol kinase (n-C18:0) | 1,2-Diacyl-sn-glycerol (dioctadecanoyl, n-C18:0) + ATP -> ADP + proton + 1,2-dioctadecanoyl-sn-glycerol 3-phosphate | cytosol | 2.7.1.107 | ECGG_RS23650 or WP_000002913.1 | -
diacylglycerol kinase (n-C18:1) | 1,2-Diacyl-sn-glycerol (dioctadec-11-enoyl, n-C18:1) + ATP -> ADP + proton + 1,2-dioctadec-11-enoyl-sn-glycerol 3-phosphate | cytosol | 2.7.1.107 | WP_000002913.1 or ECGG_RS23650 | -
Ethanolamine-Phosphate Cytidylyltransferase | (2-Aminoethyl)phosphonate + CTP + proton -> CMP-2-aminoethylphosphonate + Diphosphate | cytosol | 2.7.7.14 | ECGG_RS18215 | -
Glycerophosphodiester Phosphodiesterase (Glycerophosphocholine) | sn-Glycero-3-phosphocholine + Water -> Choline + Glycerol 3-phosphate + proton | cytosol | 3.1.4.2, 3.1.4.46 | (WP_000779113.1 or ECGG_RS03160 or WP_000073586.1) or ECGG_RS09390 | -
Choline dehydrogenase (NADP) | Choline + Nicotinamide adenine dinucleotide phosphate <-> betaine aldehyde + proton + Nicotinamide adenine dinucleotide phosphate - reduced | cytosol | - | ECGG_RS02265 or ECGG_RS22585 or WP_001362455.1 or WP_000645191.1 or ECGG_RS14005 or ECGG_RS19900 or ECGG_RS13150 or WP_001058802.1 | -
Phosphatidylcholine:Sterol O-Acyltransferase | cholesterol + Phosphatidylcholine -> lysophosphatidylcholine + cholesterol ester | cytosol | 2.3.1.43 | ECGG_RS17310 or WP_000118805.1 or WP_000524929.1 | -
Lysolecithin 2,3-acylmutase | 2-Acyl-Sn-Glycero-3-Phosphocholine <-> lysophosphatidylcholine | cytosol | - | WP_000071137.1 or ECGG_RS04370 | -
anteisoheptadecanoyl-Diacylglycerol kinase | 1,2-Dianteisoheptadecanoyl-sn-glycerol + ATP -> ADP + proton + 1,2-dianteisoheptadecanoyl-sn-glycerol 3-phosphate (14-methyl-hexadecanoyl, anteiso-C17) | cytosol | 2.7.1.107 | ECGG_RS23650 or WP_000002913.1 | -
anteisopentadecanoyl-Diacylglycerol kinase | 1,2-Dianteisopentadecanoyl-sn-glycerol + ATP -> ADP + proton + 1,2-dianteisopentadecanoyl-sn-glycerol 3-phosphate (12-methyl-tetradecanoyl, anteiso-C15) | cytosol | 2.7.1.107 | ECGG_RS23650 or WP_000002913.1 | -
isoheptadecanoyl-Diacylglycerol kinase | 1,2-Diisoheptadecanoyl-sn-glycerol + ATP -> ADP + proton + 1,2-diisoheptadecanoyl-sn-glycerol 3-phosphate (15-methyl-hexadecanoyl, iso-C17) | cytosol | 2.7.1.107 | WP_000002913.1 or ECGG_RS23650 | -
isohexadecanoyl-Diacylglycerol kinase | 1,2-Diisohexadecanoyl-sn-glycerol + ATP -> ADP + proton + 1,2-diisohexadecanoyl-sn-glycerol 3-phosphate (14-methyl-pentadecanoyl, iso-C16) | cytosol | 2.7.1.107 | WP_000002913.1 or ECGG_RS23650 | -
isopentadecanoyl-Diacylglycerol kinase | 1,2-Diisopentadecanoyl-sn-glycerol + ATP -> ADP + proton + 1,2-diisopentadecanoyl-sn-glycerol 3-phosphate (13-methyl-tetradecanoyl, iso-C15) | cytosol | 2.7.1.107 | WP_000002913.1 or ECGG_RS23650 | -
isotetradecanoyl-Diacylglycerol kinase | 1,2-Diisotetradecanoyl-sn-glycerol + ATP -> ADP + proton + 1,2-diisotetradecanoyl-sn-glycerol 3-phosphate (12-methyl-tridecanoyl, iso-C14) | cytosol | 2.7.1.107 | ECGG_RS23650 or WP_000002913.1 | -
Lysophospholipase L1 (2-acylglycerophosphoethanolamine, n-C12:0) | 1-Acyl-sn-glycero-3-phosphoethanolamine (n-C12:0) + Water -> laurate + sn-Glycero-3-phosphoethanolamine + proton | cytosol | 3.1.1.5 | WP_000487648.1 or ECGG_RS01075 | -
Glycerophosphodiester phosphodiesterase (Glycerophosphoethanolamine) | sn-Glycero-3-phosphoethanolamine + Water -> Ethanolamine + Glycerol 3-phosphate + proton | cytosol | 3.1.4.46 | (WP_000073586.1 or ECGG_RS03160 or WP_000779113.1) or ECGG_RS09390 | -
Lysophospholipase L1 (2-acylglycerophosphoethanolamine, n-C14:0) | 1-Acyl-sn-glycero-3-phosphoethanolamine (n-C14:0) + Water -> sn-Glycero-3-phosphoethanolamine + proton + tetradecanoate (n-C14:0) | cytosol | 3.1.1.5 | WP_000487648.1 or ECGG_RS01075 | -
Lysophospholipase L1 (2-acylglycerophosphoethanolamine, n-C14:1) | 1-Acyl-sn-glycero-3-phosphoethanolamine (n-C14:1) + Water -> sn-Glycero-3-phosphoethanolamine + proton + tetradecenoate (n-C14:1) | cytosol | 3.1.1.5 | ECGG_RS01075 or WP_000487648.1 | -
Lysophospholipase L1 (2-acylglycerophosphoethanolamine, n-C16:0) | 1-Acyl-sn-glycero-3-phosphoethanolamine (n-C16:0) + Water -> sn-Glycero-3-phosphoethanolamine + proton + Hexadecanoate (n-C16:0) | cytosol | 3.1.1.5 | WP_000487648.1 or ECGG_RS01075 | -
Lysophospholipase L1 (2-acylglycerophosphoethanolamine, n-C16:1) | 1-Acyl-sn-glycero-3-phosphoethanolamine (n-C16:1) + Water -> sn-Glycero-3-phosphoethanolamine + proton + Hexadecenoate (n-C16:1) | cytosol | 3.1.1.5 | ECGG_RS01075 or WP_000487648.1 | -
Lysophospholipase L1 (2-acylglycerophosphoethanolamine, n-C18:0) | 1-Acyl-sn-glycero-3-phosphoethanolamine (n-C18:0) + Water -> sn-Glycero-3-phosphoethanolamine + proton + octadecanoate (n-C18:0) | cytosol | 3.1.1.5 | ECGG_RS01075 or WP_000487648.1 | -
Lysophospholipase L1 (2-acylglycerophosphoethanolamine, n-C18:1) | 1-Acyl-sn-glycero-3-phosphoethanolamine (n-C18:1) + Water -> sn-Glycero-3-phosphoethanolamine + proton + octadecenoate (n-C18:1) | cytosol | 3.1.1.5 | ECGG_RS01075 or WP_000487648.1 | -
Lysophospholipase L1 (2-acylglycerophosphoglycerol, n-C12:0) | 1-Acyl-sn-glycero-3-phosphoglycerol (n-C12:0) + Water -> laurate + Glycerophosphoglycerol + proton | cytosol | 3.1.1.5 | WP_000487648.1 or ECGG_RS01075 | -
Glycerophosphodiester phosphodiesterase (Glycerophosphoglycerol) | Glycerophosphoglycerol + Water -> Glycerol 3-phosphate + Glycerol + proton | cytosol | 3.1.4.46 | (WP_000779113.1 or WP_000073586.1 or ECGG_RS03160) or ECGG_RS09390 | -
Lysophospholipase L1 (2-acylglycerophosphoglycerol, n-C14:0) | 1-Acyl-sn-glycero-3-phosphoglycerol (n-C14:0) + Water -> Glycerophosphoglycerol + proton + tetradecanoate (n-C14:0) | cytosol | 3.1.1.5 | WP_000487648.1 or ECGG_RS01075 | -
Lysophospholipase L1 (2-acylglycerophosphoglycerol, n-C14:1) | 1-Acyl-sn-glycero-3-phosphoglycerol (n-C14:1) + Water -> Glycerophosphoglycerol + proton + tetradecenoate (n-C14:1) | cytosol | 3.1.1.5 | ECGG_RS01075 or WP_000487648.1 | -
Lysophospholipase L1 (2-acylglycerophosphoglycerol, n-C16:0) | 1-Acyl-sn-glycero-3-phosphoglycerol (n-C16:0) + Water -> Glycerophosphoglycerol + proton + Hexadecanoate (n-C16:0) | cytosol | 3.1.1.5 | WP_000487648.1 or ECGG_RS01075 | -
Lysophospholipase L1 (2-acylglycerophosphoglycerol, n-C16:1) | 1-Acyl-sn-glycero-3-phosphoglycerol (n-C16:1) + Water -> Glycerophosphoglycerol + proton + Hexadecenoate (n-C16:1) | cytosol | 3.1.1.5 | ECGG_RS01075 or WP_000487648.1 | -
Lysophospholipase L1 (2-acylglycerophosphoglycerol, n-C18:0) | 1-Acyl-sn-glycero-3-phosphoglycerol (n-C18:0) + Water -> Glycerophosphoglycerol + proton + octadecanoate (n-C18:0) | cytosol | 3.1.1.5 | WP_000487648.1 or ECGG_RS01075 | -
Lysophospholipase L1 (2-acylglycerophosphoglycerol, n-C18:1) | 1-Acyl-sn-glycero-3-phosphoglycerol (n-C18:1) + Water -> Glycerophosphoglycerol + proton + octadecenoate (n-C18:1) | cytosol | 3.1.1.5 | WP_000487648.1 or ECGG_RS01075 | -
Lysophospholipase L2 (2-acylglycerophosphotidate, n-C12:0) | 2-dodecanoyl-sn-glycerol 3-phosphate + Water -> laurate + Glycerol 3-phosphate + 2 proton | cytosol | 3.1.1.5 | ECGG_RS01075 or WP_000487648.1 | -
Lysophospholipase L2 (2-acylglycerophosphotidate, n-C14:0) | 2-tetradecanoyl-sn-glycerol 3-phosphate + Water -> Glycerol 3-phosphate + 2 proton + tetradecanoate (n-C14:0) | cytosol | 3.1.1.5 | ECGG_RS01075 or WP_000487648.1 | -
Lysophospholipase L2 (2-acylglycerophosphotidate, n-C14:1) | 2-tetradec-7-enoyl-sn-glycerol 3-phosphate + Water -> Glycerol 3-phosphate + 2 proton + tetradecenoate (n-C14:1) | cytosol | 3.1.1.5 | WP_000487648.1 or ECGG_RS01075 | -
Lysophospholipase L2 (2-acylglycerophosphotidate, n-C16:0) | 2-hexadecanoyl-sn-glycerol 3-phosphate + Water -> Glycerol 3-phosphate + 2 proton + Hexadecanoate (n-C16:0) | cytosol | 3.1.1.5 | WP_000487648.1 or ECGG_RS01075 | -
Lysophospholipase L2 (2-acylglycerophosphotidate, n-C16:1) | 2-hexadec-9-enoyl-sn-glycerol 3-phosphate + Water -> Glycerol 3-phosphate + 2 proton + Hexadecenoate (n-C16:1) | cytosol | 3.1.1.5 | ECGG_RS01075 or WP_000487648.1 | -
Lysophospholipase L2 (2-acylglycerophosphotidate, n-C18:0) | 2-octadecanoyl-sn-glycerol 3-phosphate + Water -> Glycerol 3-phosphate + 2 proton + octadecanoate (n-C18:0) | cytosol | 3.1.1.5 | ECGG_RS01075 or WP_000487648.1 | -
Lysophospholipase L2 (2-acylglycerophosphotidate, n-C18:1) | 2-octadec-11-enoyl-sn-glycerol 3-phosphate + Water -> Glycerol 3-phosphate + 2 proton + octadecenoate (n-C18:1) | cytosol | 3.1.1.5 | ECGG_RS01075 or WP_000487648.1 | -
Lysophospholipase L2 (2-acylglycerophosphoethanolamine, n-C12:0) | 2-Acyl-sn-glycero-3-phosphoethanolamine (n-C12:0) + Water -> laurate + sn-Glycero-3-phosphoethanolamine + proton | cytosol | 3.1.1.5 | ECGG_RS01075 or WP_000487648.1 | -
Lysophospholipase L2 (2-acylglycerophosphoethanolamine, n-C14:0) | 2-Acyl-sn-glycero-3-phosphoethanolamine (n-C14:0) + Water -> sn-Glycero-3-phosphoethanolamine + proton + tetradecanoate (n-C14:0) | cytosol | 3.1.1.5 | ECGG_RS01075 or WP_000487648.1 | -
Lysophospholipase L2 (2-acylglycerophosphoethanolamine, n-C14:1) | 2-Acyl-sn-glycero-3-phosphoethanolamine (n-C14:1) + Water -> sn-Glycero-3-phosphoethanolamine + proton + tetradecenoate (n-C14:1) | cytosol | 3.1.1.5 | WP_000487648.1 or ECGG_RS01075 | -
Lysophospholipase L2 (2-acylglycerophosphoethanolamine, n-C16:0) | 2-Acyl-sn-glycero-3-phosphoethanolamine (n-C16:0) + Water -> sn-Glycero-3-phosphoethanolamine + proton + Hexadecanoate (n-C16:0) | cytosol | 3.1.1.5 | ECGG_RS01075 or WP_000487648.1 | -
Lysophospholipase L2 (2-acylglycerophosphoethanolamine, n-C16:1) | 2-Acyl-sn-glycero-3-phosphoethanolamine (n-C16:1) + Water -> sn-Glycero-3-phosphoethanolamine + proton + Hexadecenoate (n-C16:1) | cytosol | 3.1.1.5 | ECGG_RS01075 or WP_000487648.1 | -
Lysophospholipase L2 (2-acylglycerophosphoethanolamine, n-C18:0) | 2-Acyl-sn-glycero-3-phosphoethanolamine (n-C18:0) + Water -> sn-Glycero-3-phosphoethanolamine + proton + octadecanoate (n-C18:0) | cytosol | 3.1.1.5 | WP_000487648.1 or ECGG_RS01075 | -
Lysophospholipase L2 (2-acylglycerophosphoethanolamine, n-C18:1) | 2-Acyl-sn-glycero-3-phosphoethanolamine (n-C18:1) + Water -> sn-Glycero-3-phosphoethanolamine + proton + octadecenoate (n-C18:1) | cytosol | 3.1.1.5 | ECGG_RS01075 or WP_000487648.1 | -
Lysophospholipase L2 (2-acylglycerophosphoglycerol, n-C12:0) | 2-Acyl-sn-glycero-3-phosphoglycerol (n-C12:0) + Water -> laurate + Glycerophosphoglycerol + proton | cytosol | 3.1.1.5 | ECGG_RS01075 or WP_000487648.1 | -
Lysophospholipase L2 (2-acylglycerophosphoglycerol, n-C14:0) | 2-Acyl-sn-glycero-3-phosphoglycerol (n-C14:0) + Water -> Glycerophosphoglycerol + proton + tetradecanoate (n-C14:0) | cytosol | 3.1.1.5 | ECGG_RS01075 or WP_000487648.1 | -
Lysophospholipase L2 (2-acylglycerophosphoglycerol, n-C14:1) | 2-Acyl-sn-glycero-3-phosphoglycerol (n-C14:1) + Water -> Glycerophosphoglycerol + proton + tetradecenoate (n-C14:1) | cytosol | 3.1.1.5 | WP_000487648.1 or ECGG_RS01075 | -
Lysophospholipase L2 (2-acylglycerophosphoglycerol, n-C16:0) | 2-Acyl-sn-glycero-3-phosphoglycerol (n-C16:0) + Water -> Glycerophosphoglycerol + proton + Hexadecanoate (n-C16:0) | cytosol | 3.1.1.5 | ECGG_RS01075 or WP_000487648.1 | -
Lysophospholipase L2 (2-acylglycerophosphoglycerol, n-C16:1) | 2-Acyl-sn-glycero-3-phosphoglycerol (n-C16:1) + Water -> Glycerophosphoglycerol + proton + Hexadecenoate (n-C16:1) | cytosol | 3.1.1.5 | WP_000487648.1 or ECGG_RS01075 | -
Lysophospholipase L2 (2-acylglycerophosphoglycerol, n-C18:0) | 2-Acyl-sn-glycero-3-phosphoglycerol (n-C18:0) + Water -> Glycerophosphoglycerol + proton + octadecanoate (n-C18:0) | cytosol | 3.1.1.5 | WP_000487648.1 or ECGG_RS01075 | -
Lysophospholipase L2 (2-acylglycerophosphoglycerol, n-C18:1) | 2-Acyl-sn-glycero-3-phosphoglycerol (n-C18:1) + Water -> Glycerophosphoglycerol + proton + octadecenoate (n-C18:1) | cytosol | 3.1.1.5 | ECGG_RS01075 or WP_000487648.1 | -
Serine-phosphoethanolamine ethanolaminephosphohydrolase | Water + Serine phosphoethanolamine <-> O-phosphonatoethanaminium(1-) + proton + L-serine | cytosol | - | ECGG_RS05060 | -
Phosphoethanolamine Cytidyltransferase | CTP + O-phosphonatoethanaminium(1-) + proton -> CDP-ethanolamine(1-) + Diphosphate | cytosol | 2.7.7.14 | ECGG_RS18215 | -
Alkyl Acylglycerol Phosphoethanolamine Transferase | 1-alkyl 2-acylglycerol + CDP-ethanolamine(1-) + proton -> 1-alkyl 2-acylglycerol 3-phosphoethanolamine + CMP + Water | cytosol | - | WP_000964122.1 or ECGG_RS21315 | -
S-Adenosyl-L-Methionine:Ethanolamine-Phosphate N-Methyltransferase | S-Adenosyl-L-methionine + O-phosphonatoethanaminium(1-) <-> N-methylethanolaminium phosphate(1-) + S-Adenosyl-L-homocysteine + proton | cytosol | 2.1.1.103 | WP_000139072.1 | -
CTP:N-methylethanolamine-phosphate cytidylyltransferase | N-methylethanolaminium phosphate(1-) + CTP + proton <-> CDP-N-methylethanolamine + Diphosphate | cytosol | - | ECGG_RS07055 or WP_000246141.1 | -

Subsystem: Glycerophospholipid metabolism